Nicotinate and nicotinamide metabolism in Catonella morbi
Subsystem of 43997.0 (lanl/friendlyNets), a genome-scale metabolic model of Catonella morbi. It holds 17 reactions and 16 genes.
The model file names no subsystems; reactions are grouped by the subsystem or pathway that their identifiers have in BiGG, VMH, KEGG or MetaCyc, so a group may be only a fragment of its pathway.

- H2O + NAD => AMP + 2 H+ + Nicotinamide ribonucleotide in the cytosol. NAD+ phosphohydrolase (EC 3.6.1.22, 3.6.1.9), encoded by ESL01659.1.
- Nicotinamide ribonucleotide + H2O => N-Ribosylnicotinamide + Phosphate in the cytosol. Nicotinamide ribonucleotide phosphohydrolase (EC 3.1.3.5), encoded by ESL01741.1.
- Phosphate + N-Ribosylnicotinamide <=> H+ + Nicotinamide + Ribose 1-phosphate in the cytosol. N-Ribosylnicotinamide:orthophosphate ribosyltransferase (EC 2.4.2.1), encoded by ESL01932.1 or ESL04547.1.
- Nicotinamide + H2O => Niacin + NH3 in the cytosol. Nicotinamide amidohydrolase (EC 3.5.1.19, 3.5.1.4), encoded by ESL04021.1.
- H2O + ATP + PRPP + Niacin => ADP + Phosphate + PPi + H+ + Nicotinate ribonucleotide in the cytosol. nicotinic acid mononucleotide pyrophosphorylase (EC 2.4.2.11, 6.3.4.21), encoded by ESL02944.1.
- Nicotinate ribonucleotide + H2O => Nicotinate D-ribonucleoside + Phosphate in the cytosol. Nicotinate D-ribonucleotide phosphohydrolase (EC 3.1.3.5), encoded by ESL01741.1.
- Phosphate + Nicotinate D-ribonucleoside <=> H+ + Niacin + Ribose 1-phosphate in the cytosol. Nicotinate D-ribonucleoside:orthophosphate ribosyltransferase (EC 2.4.2.1), encoded by ESL01932.1 or ESL04547.1.
- PPi + Nicotinate ribonucleotide <=> PRPP + Niacin in the cytosol. Nicotinate D-ribonucleotide:diphosphate phosphoribosyltransferase (EC 2.4.2.11), encoded by ESL02944.1.
- H+ + PRPP + Quinolinate => CO2 + PPi + Nicotinate ribonucleotide in the cytosol. Nicotinate-nucleotide:pyrophosphate phosphoribosyltransferase (carboxylating) (EC 2.4.2.19), encoded by ESL02766.1.
- H2O + Nicotinamide ribonucleotide <=> NH3 + Nicotinate ribonucleotide in the cytosol. Nicotinamide-D-ribonucleotide amidohydrolase (EC 3.5.1.42), encoded by ESL04421.1.
- ATP + Nicotinate ribonucleotide <=> Deamido-NAD + PPi in the cytosol. ATP:nicotinamide-nucleotide adenylyltransferase (EC 2.7.7.1, 2.7.7.18), encoded by ESL04526.1.
- ATP + NH3 + Deamido-NAD => NAD + PPi + AMP + 2 H+ in the cytosol. deamido-NAD+:ammonia ligase (AMP-forming) (EC 6.3.1.5, 6.3.5.1), encoded by ESL03774.1.
- ATP + Nicotinamide ribonucleotide => NAD + PPi in the cytosol. ATP:nicotinamide-nucleotide adenylyltransferase (EC 2.7.7.1, 2.7.7.18), encoded by ESL04526.1.
- NAD + NADPH <=> NADH + NADP in the cytosol. NADPH:NAD+ oxidoreductase (B-specific) (EC 1.6.1.1, 1.6.1.2, 1.6.1.3), encoded by ESL03910.1 or ESL03911.1 or ESL03909.1.
- ATP + NAD => NADP + ADP + H+ in the cytosol. ATP:NAD+ 2'-phosphotransferase (EC 2.7.1.23), encoded by ESL03678.1.
- O2 + L-Aspartate => H2O2 + H+ + Iminoaspartate in the cytosol. L-aspartate:oxygen oxidoreductase (EC 1.4.3.16), encoded by ESL02765.1.
- Glycerone-phosphate + Iminoaspartate => Quinolinate + 2 H2O + Phosphate in the cytosol. glycerone phosphate:iminosuccinate alkyltransferase (cyclizing) (EC 2.5.1.72), encoded by ESL02764.1.

Genes: ESL02764.1, ESL01741.1, ESL04421.1, ESL02766.1, ESL04021.1, ESL04526.1, ESL01932.1, ESL04547.1, ESL02944.1, ESL01659.1, ESL03910.1, ESL03911.1, ESL03909.1, ESL03678.1, ESL02765.1, ESL03774.1